Path2Models BMID000000140933: Phenylalanine metabolism
Organism: Mycobacterium tuberculosis (strain F11)
20 reactions and 54 genes.
The model assigns no subsystems; reactions are grouped by the KEGG pathway of their KEGG reaction, so a group may be only a fragment of its pathway. Arrows are two-way because the pipeline did not curate directions.

1. R02601 (MNXR3976_i), EC 4.2.1.-, 4.2.1.80
   H2O + 2-Hydroxy-2,4-pentadienoate ⇌ 4-hydroxy-2-oxopentanoate  (intracellular)
   Genes: TBFG_13569
   KEGG R02601

2. 4-hydroxy-2-oxopentanoate pyruvate-lyase (acetaldehyde-forming) (MNXR2997_i), EC 4.1.3.39
   pyruvate + acetaldehyde ⇌ 4-hydroxy-2-oxopentanoate  (intracellular)
   Genes: TBFG_13506 or TBFG_13567 or MetaCyc_GH7I_3538_MONOMER or MetaCyc_GH7I_3599_MONOMER
   KEGG R00750

3. L-Phenylalanine:2-oxoglutarate aminotransferase (MNXR32168_i), EC 2.6.1.1, 2.6.1.24, 2.6.1.42, 2.6.1.5, 2.6.1.57, 2.6.1.58, 2.6.1.60, 2.6.1.7, 2.6.1.9
   2-oxoglutarate + L-phenylalanine ⇌ keto-phenylpyruvate + L-glutamate  (intracellular)
   Genes: TBFG_11616 or TBFG_12260 or TBFG_13806 or MetaCyc_GH7I_3630_MONOMER
   KEGG R00694

4. L-phenylalanine:NAD+ oxidoreductase (deaminating) (MNXR7121_i), EC 1.4.1.20, 1.4.1.9
   H2O + NAD(+) + L-phenylalanine ⇌ H(+) + NADH(2-) + NH4(+) + keto-phenylpyruvate  (intracellular)
   Genes: TBFG_11616 or TBFG_12260 or TBFG_13806
   KEGG R00688

5. trans-cinnamate,NADH:oxygen oxidoreductase (2,3-hydroxylating) (MNXR1169_i), EC 1.14.12.19
   H(+) + NADH(2-) + dioxygen + (2E)-3-phenylprop-2-enoate ⇌ (2E)-3-(cis-5,6-dihydroxycyclohexa-1,3-dien-1-yl)prop-2-enoate + NAD(+)  (intracellular)
   Genes: TBFG_11897
   KEGG R06783

6. 3-phenylpropanoate,NADH:oxygen oxidoreductase (2,3-hydroxylating) (MNXR4410_i), EC 1.14.12.19
   H(+) + NADH(2-) + 3-phenylpropionate + dioxygen ⇌ 3-(cis-5,6-dihydroxycyclohexa-1,3-dienyl)propanoate + NAD(+)  (intracellular)
   Genes: TBFG_11897
   KEGG R06782

7. (S)-3-hydroxyacyl-CoA:NAD+ oxidoreductase (MNXR60328_i), EC 1.1.1.157, 1.1.1.35
   H(+) + NADH(2-) + 3-oxoadipyl-CoA(5-) ⇌ 3-hydroxyadipyl-CoA + NAD(+)  (intracellular)
   Genes: TBFG_10475 or TBFG_11730 or TBFG_10877 or MetaCyc_GH7I_1753_MONOMER
   KEGG R06941

8. (3S)-3-hydroxyacyl-CoA hydro-lyase (MNXR60329_i), EC 4.2.1.17
   H2O + 2,3-didehydroadipoyl-CoA ⇌ 3-hydroxyadipyl-CoA  (intracellular)
   Genes: TBFG_10224 or TBFG_10462 or TBFG_10643 or TBFG_10687 or TBFG_10689 or TBFG_10923 or TBFG_10989 or TBFG_11088 or TBFG_11089 or TBFG_11164 or TBFG_11165 or TBFG_11500 or TBFG_11964 or TBFG_12507 or TBFG_12694 or TBFG_12846 or TBFG_13055 or TBFG_13409 or TBFG_13410 or TBFG_13549 or TBFG_13583 or TBFG_13808 or TBFG_10877
   KEGG R06942

9. acetaldehyde:NAD+ oxidoreductase (CoA-acetylating) (MNXR353_i), EC 1.2.1.10
   H(+) + NADH(2-) + acetyl-CoA(4-) ⇌ CoA + acetaldehyde + NAD(+)  (intracellular)
   Genes: TBFG_13568 or MetaCyc_GH7I_151_MONOMER or MetaCyc_GH7I_228_MONOMER or MetaCyc_GH7I_469_MONOMER or MetaCyc_GH7I_792_MONOMER or MetaCyc_GH7I_2903_MONOMER or MetaCyc_GH7I_3600_MONOMER
   KEGG R00228

10. Phenylethylalcohol:NAD+ oxidoreductase (MNXR15084_i), EC 1.1.1.1, 1.1.1.90
   H(+) + NADH(2-) + phenylacetaldehyde ⇌ 2-phenylethanol + NAD(+)  (intracellular)
   Genes: MetaCyc_GH7I_1910_MONOMER or MetaCyc_GH7I_3135_MONOMER
   KEGG R02611

11. Phenethylamine:oxygen oxidoreductase (deaminating) (MNXR4149_i), EC 1.4.3.21, 1.4.3.22, 1.4.3.4, 1.4.3.6
   H2O + dioxygen + phenylethylamine ⇌ NH4(+) + hydrogen peroxide + phenylacetaldehyde  (intracellular)
   Genes: TBFG_13191
   KEGG R02613

12. 2-phenylacetamide amidohydrolase (MNXR706_i), EC 3.5.1.4
   H(+) + H2O + 2-phenylacetamide ⇌ H(+) + NH4(+) + phenylacetate  (intracellular)
   Genes: TBFG_11289 or TBFG_12389 or TBFG_12902 or TBFG_13196 or TBFG_13411
   KEGG R02540

13. L-Phenylalanine:oxygen oxidoreductase (deaminating) (MNXR10200_i), EC 1.4.3.2
   H2O + dioxygen + L-phenylalanine ⇌ NH4(+) + keto-phenylpyruvate + hydrogen peroxide  (intracellular)
   Genes: TBFG_11616 or TBFG_12260 or TBFG_13806
   KEGG R00689

14. L-phenylalanine:pyruvate aminotransferase (MNXR8072_i), EC 2.6.1.58
   pyruvate + L-phenylalanine ⇌ keto-phenylpyruvate + L-alanine zwitterion  (intracellular)
   Genes: TBFG_11616 or TBFG_12260 or TBFG_13806
   KEGG R00692

15. Phenylacetate:CoA ligase (MNXR4073_i), EC 6.2.1.-, 6.2.1.30
   diphosphate(3-) + AMP + phenylacetyl-CoA(4-) ⇌ CoA + ATP + phenylacetate  (intracellular)
   KEGG R02539

16. 2-oxepin-2(3H)-ylideneacetyl-CoA hydrolyase (MNXR61239_i), EC 3.7.1.16
   H2O + oxepin-CoA ⇌ 3-oxo-5,6-dehydrosuberyl-CoA semialdehyde  (intracellular)
   KEGG R09836

17. 3-oxo-5,6-dehydrosuberyl-CoA semialdehyde:NADP+ oxidoreductase (MNXR61234_i), EC 1.17.1.7
   H2O + 3-oxo-5,6-dehydrosuberyl-CoA semialdehyde + NADP(+) ⇌ 2 H(+) + 3-oxo-5,6-dehydrosuberyl-CoA + NADPH  (intracellular)
   KEGG R09820

18. 2-(1,2-epoxy-1,2-dihydrophenyl)acetyl-CoA isomerase (MNXR19039_i), EC 5.3.3.18
   oxepin-CoA ⇌ 2-(1,2-epoxy-1,2-dihydrophenyl)acetyl-CoA  (intracellular)
   Genes: MetaCyc_GH7I_1182_MONOMER
   KEGG R09837

19. phenylacetyl-CoA:oxygen oxidoreductase (1,2-epoxidizing) (MNXR19040_i), EC 1.14.13.149
   H2O + 2-(1,2-epoxy-1,2-dihydrophenyl)acetyl-CoA + NADP(+) ⇌ H(+) + dioxygen + phenylacetyl-CoA(4-) + NADPH  (intracellular)
   Genes: MetaCyc_GH7I_3619_MONOMER
   KEGG R09838

20. L-Phenylalanine:oxygen 2-oxidoreductase (decarboxylating) (MNXR59176_i), EC 1.11.1.21, 1.11.1.7
   dioxygen + L-phenylalanine ⇌ CO(2) + 2-phenylacetamide  (intracellular)
   Genes: TBFG_11937
   KEGG R00698

Genes: TBFG_13506, TBFG_13567, MetaCyc_GH7I_3538_MONOMER, MetaCyc_GH7I_3599_MONOMER, TBFG_13569, TBFG_13191, TBFG_11616, TBFG_12260, TBFG_13806, MetaCyc_GH7I_3630_MONOMER, TBFG_11289, TBFG_12389, TBFG_12902, TBFG_13196, TBFG_13411, TBFG_11897, TBFG_11937, TBFG_10224, TBFG_10462, TBFG_10643, TBFG_10687, TBFG_10689, TBFG_10923, TBFG_10989, TBFG_11088, TBFG_11089, TBFG_11164, TBFG_11165, TBFG_11500, TBFG_11964, TBFG_12507, TBFG_12694, TBFG_12846, TBFG_13055, TBFG_13409, TBFG_13410, TBFG_13549, TBFG_13583, TBFG_13808, TBFG_10877, TBFG_10475, TBFG_11730, MetaCyc_GH7I_1753_MONOMER, TBFG_13568, MetaCyc_GH7I_151_MONOMER, MetaCyc_GH7I_228_MONOMER, MetaCyc_GH7I_469_MONOMER, MetaCyc_GH7I_792_MONOMER, MetaCyc_GH7I_2903_MONOMER, MetaCyc_GH7I_3600_MONOMER, MetaCyc_GH7I_1910_MONOMER, MetaCyc_GH7I_3135_MONOMER, MetaCyc_GH7I_1182_MONOMER, MetaCyc_GH7I_3619_MONOMER